A KEGG organism pathway
Organism: Brevundimonas sp. NIBR11 (Prokaryotes > Bacteria > Alphaproteobacteria > Brevundimonas)
Projected from a reference pathway through KEGG orthologs, so not all of it need apply to this organism.
Only part of this genome's gene assignments is listed here.

[Reactions]
1D-myo-Inositol 3-phosphate => myo-Inositol. 1D-myo-Inositol 3-phosphate + H2O <=> myo-Inositol + Orthophosphate (R01187, EC 3.1.3.25). Catalysed by myo-inositol-1(or 4)-monophosphatase: suhB_1 (KKHFBJBL_01116), suhB_2 (KKHFBJBL_01541).
Inositol 1-phosphate => myo-Inositol. Inositol 1-phosphate + H2O <=> myo-Inositol + Orthophosphate (R01185, EC 3.1.3.25). Catalysed by myo-inositol-1(or 4)-monophosphatase: suhB_1, suhB_2.
myo-Inositol <=> 2,4,6/3,5-Pentahydroxycyclohexanone. myo-Inositol + NAD+ <=> 2,4,6/3,5-Pentahydroxycyclohexanone + NADH + H+ (R01183, EC 1.1.1.18). Catalysed by myo-inositol 2-dehydrogenase / D-chiro-inositol 1-dehydrogenase: iolG_1 (KKHFBJBL_00798).
2,4,6/3,5-Pentahydroxycyclohexanone <=> 3D-3,5/4-Trihydroxycyclohexane-1,2-dione. 2,4,6/3,5-Pentahydroxycyclohexanone <=> 3D-3,5/4-Trihydroxycyclohexane-1,2-dione + H2O (R02782, EC 4.2.1.44). Catalysed by inosose dehydratase: iolE (KKHFBJBL_00794).
2-Deoxy-5-keto-D-gluconic acid => 2-Deoxy-5-keto-D-gluconic acid 6-phosphate. 2-Deoxy-5-keto-D-gluconic acid + ATP <=> 2-Deoxy-5-keto-D-gluconic acid 6-phosphate + ADP (R05661, EC 2.7.1.92). Catalysed by 5-dehydro-2-deoxygluconokinase: iolC (KKHFBJBL_00796).
3-Oxopropanoate => Acetyl-CoA. 3-Oxopropanoate + CoA + NAD+ <=> Acetyl-CoA + CO2 + NADH + H+ (R00705, EC 1.2.1.18, 1.2.1.27). Catalysed by malonate-semialdehyde dehydrogenase (acetylating) / methylmalonate-semialdehyde dehydrogenase: bauC_1 (KKHFBJBL_00792), bauC_2 (KKHFBJBL_02684).
3-Oxopropanoate => Acetyl-CoA. 3-Oxopropanoate + CoA + NADP+ <=> Acetyl-CoA + CO2 + NADPH + H+ (R00706, EC 1.2.1.18). Catalysed by malonate-semialdehyde dehydrogenase (acetylating) / methylmalonate-semialdehyde dehydrogenase: bauC_1, bauC_2.
Glycerone phosphate => D-Glyceraldehyde 3-phosphate. D-Glyceraldehyde 3-phosphate <=> Glycerone phosphate (R01015, EC 5.3.1.1). Catalysed by triosephosphate isomerase (TIM): tpiA (KKHFBJBL_01406).
myo-Inositol 4-phosphate => myo-Inositol. myo-Inositol 4-phosphate + H2O <=> myo-Inositol + Orthophosphate (R01186, EC 3.1.3.25). Catalysed by myo-inositol-1(or 4)-monophosphatase: suhB_1, suhB_2.
1D-chiro-Inositol <=> 1-Keto-D-chiro-inositol. 1D-chiro-Inositol + NAD+ <=> 1-Keto-D-chiro-inositol + NADH + H+ (R09951, EC 1.1.1.369). Catalysed by myo-inositol 2-dehydrogenase / D-chiro-inositol 1-dehydrogenase: iolG_1.

Name of this pathway: Inositol phosphate metabolism - Brevundimonas sp. NIBR11
KEGG pathway bren00562
Class: Metabolism > Carbohydrate metabolism
